# Riboflavin metabolism - Streptomyces sp. S6
KEGG pathway stry00740
Organism: Streptomyces sp. S6 (Prokaryotes > Bacteria > Actinomycetota > Streptomyces)
Derived from the reference map by orthology, which does not show that the pathway is active here.
Class: Metabolism > Metabolism of cofactors and vitamins

Riboflavin biosynthesis, plants and bacteria, GTP => riboflavin/FMN/FAD (module M00125, partly present):
(1) GTP => 2,5-Diamino-6-(5-phospho-D-ribosylamino)pyrimidin-4(3H)-one. GTP + 4 H2O <=> Formate + 2,5-Diamino-6-(5-phospho-D-ribosylamino)pyrimidin-4(3H)-one + 2 Orthophosphate (R00425, EC 3.5.4.25). Catalysed by GTP cyclohydrolase II: EQG64_09430; 3,4-dihydroxy 2-butanone 4-phosphate synthase / GTP cyclohydrolase II: EQG64_03810.
(2) 2,5-Diamino-6-(5-phospho-D-ribosylamino)pyrimidin-4(3H)-one => 5-Amino-6-(5'-phosphoribosylamino)uracil. 2,5-Diamino-6-(5-phospho-D-ribosylamino)pyrimidin-4(3H)-one + H2O <=> 5-Amino-6-(5'-phosphoribosylamino)uracil + Ammonia (R03459, EC 3.5.4.26). Catalysed by diaminohydroxyphosphoribosylaminopyrimidine deaminase / 5-amino-6-(5-phosphoribosylamino)uracil reductase: ribD (EQG64_03825).
(3) 5-Amino-6-(5'-phosphoribosylamino)uracil => 5-Amino-6-(5'-phospho-D-ribitylamino)uracil. 5-Amino-6-(5'-phospho-D-ribitylamino)uracil + NADP+ <=> 5-Amino-6-(5'-phosphoribosylamino)uracil + NADPH + H+ (R03458, EC 1.1.1.193). Catalysed by diaminohydroxyphosphoribosylaminopyrimidine deaminase / 5-amino-6-(5-phosphoribosylamino)uracil reductase: ribD.
(4) 5-Amino-6-(5'-phospho-D-ribitylamino)uracil => 5-Amino-6-(1-D-ribitylamino)uracil. 5-Amino-6-(5'-phospho-D-ribitylamino)uracil + H2O <=> 5-Amino-6-(1-D-ribitylamino)uracil + Orthophosphate (R07280, EC 3.1.3.104). Catalysed by FMN hydrolase / 5-amino-6-(5-phospho-D-ribitylamino)uracil phosphatase: EQG64_20325.
(5) New starting compound: D-Ribulose 5-phosphate => L-3,4-Dihydroxybutan-2-one 4-phosphate. D-Ribulose 5-phosphate <=> L-3,4-Dihydroxybutan-2-one 4-phosphate + Formate (R07281, EC 4.1.99.12). Catalysed by 3,4-dihydroxy 2-butanone 4-phosphate synthase / GTP cyclohydrolase II: EQG64_03810.
(6) 5-Amino-6-(1-D-ribitylamino)uracil + L-3,4-Dihydroxybutan-2-one 4-phosphate => 6,7-Dimethyl-8-(D-ribityl)lumazine. 5-Amino-6-(1-D-ribitylamino)uracil + L-3,4-Dihydroxybutan-2-one 4-phosphate <=> 6,7-Dimethyl-8-(D-ribityl)lumazine + 2 H2O + Orthophosphate (R04457, EC 2.5.1.78). Catalysed by 6,7-dimethyl-8-ribityllumazine synthase: EQG64_03805.
(7) 6,7-Dimethyl-8-(D-ribityl)lumazine => Riboflavin. 2 6,7-Dimethyl-8-(D-ribityl)lumazine <=> Riboflavin + 5-Amino-6-(1-D-ribitylamino)uracil (R00066, EC 2.5.1.9). Catalysed by riboflavin synthase: EQG64_03820.
(8) Riboflavin => FMN. Reaction R00549. No gene is listed for this step.
(9) FMN => FAD. Reaction R00161. No gene is listed for this step.

Further reactions:
* FMN => Riboflavin. FMN + H2O <=> Riboflavin + Orthophosphate (R00548, EC 3.1.3.102). Catalysed by FMN hydrolase / 5-amino-6-(5-phospho-D-ribitylamino)uracil phosphatase: EQG64_20325.
* Dimethylallyl phosphate + Reduced FMN => Prenylated FMNH2. Dimethylallyl phosphate + Reduced FMN <=> Prenylated FMNH2 + Orthophosphate (R11225, EC 2.5.1.129). Catalysed by flavin prenyltransferase: EQG64_14180.
* FMN => Reduced FMN. Reduced FMN + NADP+ <=> FMN + NADPH + H+ (R05706, EC 1.5.1.38). Catalysed by FMN reductase: EQG64_16650.
